One subsystem of 1496.3137.PATRIC.KEGGprot.bhi (csbl/cdifficile_diet_interactions), a genome-scale metabolic model of an organism or community that the file does not name: 7 reactions and 16 genes.
The model file names no subsystems; reactions are grouped by the subsystem or pathway that their identifiers have in BiGG, VMH, KEGG or MetaCyc, so a group may be only a fragment of its pathway.
Gene identifiers with a prefix, such as cdf:CD630_01120, appear to be sequence matches in KEGG and can belong to other species.

- Phosphate + Butyryl-CoA <=> Butanoylphosphate + CoA in the cytosol. Butanoyl-Coa:Phosphate Butanoyltransferase (EC 2.3.1.19), encoded by cdf:CD630_01120 or cdf:CD630_24250 or ddf:DEFDS_1240 or cdf:CD630_07150 or cni:Calni_0776.
- Butyrate + ATP <=> ADP + Butanoylphosphate in the cytosol. Atp:Butanoate 1-Phosphotransferase (EC 2.7.2.7), encoded by cdf:CD630_01130 or cdf:CD630_23790 or cdf:CD630_24260.
- NADPH + H+ + Succinyl-CoA <=> 4-Oxobutanoate + NADP + CoA in the cytosol. Succinate-Semialdehyde:Nadp+ Oxidoreductase (Coa-Acylating) (EC 1.2.1.76), encoded by cdf:CD630_23420.
- NADH + H+ + 4-Oxobutanoate <=> NAD + 4-Hydroxybutanoate in the cytosol. 4-Hydroxybutanoate:NAD+ oxidoreductase (EC 1.1.1.61, 1.2.1.16), encoded by cdc:CD196_2181.
- 4-Hydroxybutanoate + Acetyl-CoA <=> 4-Hydroxybutyryl-CoA + Acetate in the cytosol. RXN-8889 (EC 2.8.3.-), encoded by cdf:CD630_23390 or med:MELS_0437 or ctyk:CTK_C07660.
- Acetate + Butyryl-CoA <=> Acetyl-CoA + Butyrate in the cytosol. Butanoyl-CoA:acetate CoA-transferase (EC 2.8.3.8), encoded by cdf:CD630_26780 or cdc:CD196_2518.
- 3-Butenoyl-CoA <=> Crotonyl-CoA in the cytosol. Vinylacetyl-CoA delta3-delta2-isomerase (EC 5.3.3.3), encoded by cdf:CD630_23410.

Subsystem: Butanoate metabolism